Pyrimidine synthesis in Streptococcus sobrinus TCI 28
Subsystem of AGORA2 Streptococcus sobrinus TCI 28, a genome-scale metabolic model of Streptococcus sobrinus TCI 28, version 2.01. It holds 23 reactions and 14 genes.

reaction | equation | compartment | EC | gene rule | PMID
CBPS: Carbamoyl-Phosphate Synthase (Glutamine-Hydrolysing) | 2 ATP + L-glutamine + H2O + Bicarbonate → 2 ADP + Carbamoyl phosphate + L-glutamate + 2 H+ + phosphate | cytosol | 6.3.5.5 | K11_RS0110895 and K11_RS0106920 | -
ASPCT: aspartate carbamoyltransferase | L-aspartate + Carbamoyl phosphate → N-Carbamoyl-L-aspartate + H+ + phosphate | cytosol | 2.1.3.2 | K11_RS0110915 | -
DHORTS: Dihydroorotase | (S)-dihydroorotate + H2O ⇌ N-Carbamoyl-L-aspartate + H+ | cytosol | 3.5.2.3 | K11_RS0106405 | -
CTPS2: CTP Synthase (Glutamine) | ATP + L-glutamine + H2O + UTP → ADP + CTP + L-glutamate + 2 H+ + phosphate | cytosol | 6.3.4.2 | K11_RS0107410 | -
DHORD2: dihydoorotic acid dehydrogenase (quinone8) | (S)-dihydroorotate + Ubiquinone-8 → Orotate + Ubiquinol-8 | cytosol | 1.3.5.2 | K11_RS0100245 and unknown gene | -
OROTPT: Orotidine-5-phosphate pyrophosphate phosphoribosyltransferase | Orotate + 5-Phospho-alpha-D-ribose 1-diphosphate → Orotidine 5-phosphate + Diphosphate | cytosol | 2.4.2.10 | K11_RS0106425 | -
OMPDC: Orotidine-5-Phosphate Decarboxylase | H+ + Orotidine 5-phosphate → CO2 + UMP | cytosol | 4.1.1.23 | K11_RS0106430 | -
DHORD5: dihydroorotic acid (menaquinone-8) | (S)-dihydroorotate + Menaquinone 8 → Menaquinol 8 + Orotate | cytosol | 1.3.5.2 | K11_RS0100245 and unknown gene | -
URIK1: Uridine Kinase (ATP:Uridine) | ATP + Uridine → ADP + H+ + UMP | cytosol | 2.7.1.213, 2.7.1.48 | K11_RS0104770 | -
URIK10: cytidine kinase (dCTP:Cytidine) | Cytidine + dCTP → CMP + dCDP + H+ | cytosol | 2.7.1.48 | K11_RS0104770 | -
URIK11: cytidine kinase (dUTP:Cytidine) | Cytidine + dUTP → CMP + dUDP + H+ | cytosol | 2.7.1.48 | K11_RS0104770 | -
URIK12: cytidine kinase (dATP:Cytidine) | Cytidine + dATP → CMP + dADP + H+ | cytosol | 2.7.1.48 | K11_RS0104770 | -
URIK13: cytidine kinase (dGTP:Cytidine) | Cytidine + dGTP → CMP + dGDP + H+ | cytosol | 2.7.1.48 | K11_RS0104770 | -
URIK14: cytidine kinase (dTTP:Cytidine) | Cytidine + dTTP → CMP + dTDP + H+ | cytosol | 2.7.1.48 | K11_RS0104770 | -
URIK2: uridine kinase (GTP:Uridine) | GTP + Uridine → GDP + H+ + UMP | cytosol | 2.7.1.48 | K11_RS0104770 | -
URIK3: uridine kinase (ITP:Uridine) | ITP(3-) + Uridine → H+ + IDP(3-) + UMP | cytosol | 2.7.1.48 | K11_RS0104770 | -
URIK4: uridine kinase (UTP:Uridine) | Uridine + UTP → H+ + UDP + UMP | cytosol | 2.7.1.48 | K11_RS0104770 | -
URIK5: uridine kinase (dCTP:Uridine) | dCTP + Uridine → dCDP + H+ + UMP | cytosol | 2.7.1.48 | K11_RS0104770 | -
URIK6: uridine kinase (dUTP:Uridine) | dUTP + Uridine → dUDP + H+ + UMP | cytosol | 2.7.1.48 | K11_RS0104770 | -
URIK7: uridine kinase (dATP:Uridine) | dATP + Uridine → dADP + H+ + UMP | cytosol | 2.7.1.48 | K11_RS0104770 | -
URIK8: uridine kinase (dGTP:Uridine) | dGTP + Uridine → dGDP + H+ + UMP | cytosol | 2.7.1.48 | K11_RS0104770 | -
URIK9: uridine kinase (dTTP:Uridine) | dTTP + Uridine → dTDP + H+ + UMP | cytosol | 2.7.1.48 | K11_RS0104770 | -
YUMPS: yUMP synthetase | alpha-D-Ribose 5-phosphate + uracil ⇌ H2O + Pseudouridine 5-phosphate | cytosol | 4.2.1.70 | (K11_RS0110740 and K11_RS0101645) or (unknown gene and K11_RS0101260 and K11_RS0110075 and unknown genes and K11_RS0102080) | -